Cardiolipin Biosynthesis CL(18:1(9Z)/20:4(5Z,8Z,11Z,14Z)/14:0/22:5(7Z,10Z,13Z,16Z,19Z)) (SMP0292986)

Organism: Mus musculus
Category: Metabolite Pathway / Metabolic

Description:
Cardiolipin (CL) is an important component of the inner mitochondrial membrane where it constitutes about 20% of the total lipid composition. It is essential for the optimal function of numerous enzymes that are involved in mitochondrial energy metabolism (Wikipedia). Cardiolipin biosynthesis occurs mainly in the mitochondria, but there also exists an alternative synthesis route for CDP-diacylglycerol that takes place in the endoplasmic reticulum. This second route may supplement this pathway. All membrane-localized enzymes are coloured dark green in the image. First, dihydroxyacetone phosphate (or glycerone phosphate) from glycolysis is used by the cytosolic enzyme glycerol-3-phosphate dehydrogenase [NAD(+)] to synthesize sn-glycerol 3-phosphate. Second, the mitochondrial outer membrane enzyme glycerol-3-phosphate acyltransferase esterifies an acyl-group to the sn-1 position of sn-glycerol 3-phosphate to form 1-acyl-sn-glycerol 3-phosphate (lysophosphatidic acid or LPA). Third, the enzyme 1-acyl-sn-glycerol-3-phosphate acyltransferase converts LPA into phosphatidic acid (PA or 1,2-diacyl-sn-glycerol 3-phosphate) by esterifying an acyl-group to the sn-2 position of the glycerol backbone. PA is then transferred to the inner mitochondrial membrane to continue cardiolipin synthesis. Fourth, magnesium-dependent phosphatidate cytidylyltransferase catalyzes the conversion of PA into CDP-diacylglycerol. Fifth, CDP-diacylglycerol--glycerol-3-phosphate 3-phosphatidyltransferase synthesizes phosphatidylglycerophosphate (PGP). Sixth, phosphatidylglycerophosphatase and protein-tyrosine phosphatase dephosphorylates PGP to form phosphatidylglycerol (PG). Last, cardiolipin synthase catalyzes the synthesis of cardiolipin by transferring a phosphatidyl group from a second CDP-diacylglycerol to PG. It requires a divalent metal cation cofactor.

Reactions among these elements:
1. Dihydroxyacetone phosphate + NADH => Glycerol 3-phosphate + NAD; catalyst: Glycerol-3-phosphate dehydrogenase [NAD(+)], cytoplasmic (Gpd1)
2. Oleoyl-CoA + Glycerol 3-phosphate => Coenzyme A + LysoPA(18:1(9Z)/0:0); catalyst: Glycerol-3-phosphate acyltransferase (Gpam), glycerol-3-phosphate acyltransferase
3. LysoPA(18:1(9Z)/0:0) + Arachidonyl-CoA => PA(18:1(9Z)/20:4(5Z,8Z,11Z,14Z)) + Coenzyme A; catalyst: 1-Acyl-sn-glycerol-3-phosphate acyltransferase epsilon (Agpat5)
4. Cytidine triphosphate + PA(18:1(9Z)/20:4(5Z,8Z,11Z,14Z)) => Pyrophosphate + CDP-DG(18:1(9Z)/20:4(5Z,8Z,11Z,14Z)); catalyst: Phosphatidate cytidylyltransferase 2 (Cds2)
5. CDP-DG(18:1(9Z)/20:4(5Z,8Z,11Z,14Z)) + Glycerol 3-phosphate => PGP(18:1(9Z)/20:4(5Z,8Z,11Z,14Z)) + Cytidine monophosphate; catalyst: CDP-diacylglycerol--glycerol-3-phosphate 3-phosphatidyltransferase, mitochondrial (Pgs1)

Proteins:
Glycerol-3-phosphate dehydrogenase [NAD(+)], cytoplasmic (Gpd1, P13707); Glycerol-3-phosphate dehydrogenase [NAD(+)], cytoplasmic (Gpd1, Q5DTS5); 1-Acyl-sn-glycerol-3-phosphate acyltransferase epsilon (Agpat5, Q9D1E8); 1-acyl-sn-glycerol-3-phosphate acyltransferase epsilon (Agpat5, Q8CGN6); Phosphatidate cytidylyltransferase 2 (Cds2, Q99L43); Phosphatidate cytidylyltransferase 2 (Cds2, Q6NSU1); CDP-diacylglycerol--glycerol-3-phosphate 3-phosphatidyltransferase, mitochondrial (Pgs1, Q8BHF7); CDP-diacylglycerol--glycerol-3-phosphate 3-phosphatidyltransferase, mitochondrial (Pgs1, Q8R4R7); Phosphatidylglycerophosphatase and protein-tyrosine phosphatase 1 (Ptpmt1, Q66GT5); Phosphatidylglycerophosphatase and protein-tyrosine phosphatase 1 (Ptpmt1, Q9D622); Glycerol-3-phosphate acyltransferase; Cardiolipin synthase

Genes in the diagram:
Gpam, Crls1

Metabolites:
Arachidonyl-CoA; CDP-DG(18:1(9Z)/20:4(5Z,8Z,11Z,14Z)); Coenzyme A; Cytidine monophosphate; Cytidine triphosphate; Dihydroxyacetone phosphate; Glycerol 3-phosphate; Hydrogen Ion; LysoPA(18:1(9Z)/0:0); NAD; NADH; Oleoyl-CoA; PA(18:1(9Z)/20:4(5Z,8Z,11Z,14Z)); PG(16:0/16:0); PGP(18:1(9Z)/20:4(5Z,8Z,11Z,14Z)); Phosphate; Pyrophosphate; Water

References:
PMID 3027100, PMID 3755721, PMID 3015943, PMID 1721057, PMID 16682971, PMID 16141072